One subsystem of Lactobacillus sp. HMSC075D02 (Tjmoutinho/Lactobacillus), a genome-scale metabolic model of Lactobacillus sp. HMSC075D02: 11 reactions and 22 genes.
The model file names no subsystems; reactions are grouped by the subsystem or pathway that their identifiers have in BiGG, VMH, KEGG or MetaCyc, so a group may be only a fragment of its pathway.

reaction | equation | compartment | EC | gene rule | PMID
rxn02313 | NADPH + H+ + L-Sorbose 1P <-> NADP + Sorbitol 6-phosphate | cytosol | 1.1.1.- | 1739469_._3_._peg_._170 | -
D-sorbitol-6-phosphate:NAD 2-oxidoreductase | NAD + Sorbitol 6-phosphate <-> NADH + H+ + D-fructose-6-phosphate | cytosol | 1.1.1.140 | 1739469_._3_._peg_._1993 or 1739469_._3_._peg_._1993 | -
ATP:6-deoxy-L-galactose 1-phosphotransferase | ATP + L-Fucose <-> ADP + H+ + L-Fucose 1-phosphate | cytosol | 2.7.1.52 | 1739469_._3_._peg_._1446 | -
ATP:D-fructose 1-phosphotransferase | ATP + D-Fructose <-> ADP + H+ + D-fructose-1-phosphate | cytosol | 2.7.1.3 | 1739469_._3_._peg_._2534 | -
ATP:D-fructose-1-phosphate 6-phosphotransferase | ATP + D-fructose-1-phosphate <-> ADP + H+ + D-fructose-1,6-bisphosphate | cytosol | 2.7.1.56 | ((1739469_._3_._peg_._1752 or 1739469_._3_._peg_._1992 or 1739469_._3_._peg_._2301) and 1739469_._3_._peg_._1446) or (1739469_._3_._peg_._1571 or 1739469_._3_._peg_._1766) | -
D-Fructose 1-phosphate D-glyceraldehyde-3-phosphate-lyase | D-fructose-1-phosphate <-> Glycerone-phosphate + D-Glyceraldehyde | cytosol | 4.1.2.13 | 1739469_._3_._peg_._177 or 1739469_._3_._peg_._214 or 1739469_._3_._peg_._285 or 1739469_._3_._peg_._958 | -
L-Rhamnulose-1-phosphate lactaldehyde-lyase | L-Rhamnulose 1-phosphate <-> Glycerone-phosphate + L-Lactaldehyde | cytosol | 4.1.2.19 | (1739469_._3_._peg_._2518 or 1739469_._3_._peg_._86) or 1739469_._3_._peg_._2460 | -
L-fucose aldose-ketose-isomerase | L-Fucose <-> L-Fuculose | cytosol | 5.3.1.25, 5.3.1.3 | 1739469_._3_._peg_._85 | -
L-Rhamnose ketol-isomerase | L-Rhamnose <-> L-Rhamnulose | cytosol | 5.3.1.14 | 1739469_._3_._peg_._87 or 1739469_._3_._peg_._87 | -
ATP:L-rhamnulose 1-phosphotransferase | ATP + L-Rhamnulose <-> ADP + H+ + L-Rhamnulose 1-phosphate | cytosol | 2.7.1.5 | (1739469_._3_._peg_._84 or 1739469_._3_._peg_._89) or 1739469_._3_._peg_._163 | -
D-Mannose 6-phosphate 1,6-phosphomutase | D-mannose-6-phosphate <-> D-Mannose1-phosphate | cytosol | 5.4.2.8 | 1739469_._3_._peg_._2887 | -

Subsystem: Fructose and mannose metabolism